# Histidine metabolism - Mesorhizobium sp. J8
KEGG pathway mesj00340
Organism: Mesorhizobium sp. J8 (Prokaryotes > Bacteria > Alphaproteobacteria > Mesorhizobium)
Genes are placed on KEGG's reference pathway by orthology. The organism may not use every step.
Class: Metabolism > Amino acid metabolism

Histidine biosynthesis, PRPP => histidine (module M00026, complete in this genome)
(1) 5-Phospho-alpha-D-ribose 1-diphosphate <=> 1-(5-Phospho-D-ribosyl)-ATP. 1-(5-Phospho-D-ribosyl)-ATP + Diphosphate <=> ATP + 5-Phospho-alpha-D-ribose 1-diphosphate (R01071, EC 2.4.2.17). Catalysed by ATP phosphoribosyltransferase: MJ8_12580; ATP phosphoribosyltransferase regulatory subunit: MJ8_12570.
(2) 1-(5-Phospho-D-ribosyl)-ATP => Phosphoribosyl-AMP. 1-(5-Phospho-D-ribosyl)-ATP + H2O <=> Phosphoribosyl-AMP + Diphosphate (R04035, EC 3.6.1.31). Catalysed by phosphoribosyl-ATP pyrophosphohydrolase: MJ8_02400.
(3) Phosphoribosyl-AMP => 5-(5-Phospho-D-ribosylaminoformimino)-1-(5-phosphoribosyl)-imidazole-4-carboxamide. Phosphoribosyl-AMP + H2O <=> 5-(5-Phospho-D-ribosylaminoformimino)-1-(5-phosphoribosyl)-imidazole-4-carboxamide (R04037, EC 3.5.4.19). Catalysed by phosphoribosyl-AMP cyclohydrolase: MJ8_38380.
(4) 5-(5-Phospho-D-ribosylaminoformimino)-1-(5-phosphoribosyl)-imidazole-4-carboxamide <=> N-(5'-Phospho-D-1'-ribulosylformimino)-5-amino-1-(5''-phospho-D-ribosyl)-4-imidazolecarboxamide (R04640, EC 5.3.1.16). Catalysed by phosphoribosylformimino-5-aminoimidazole carboxamide ribotide isomerase: MJ8_02430.
(5) N-(5'-Phospho-D-1'-ribulosylformimino)-5-amino-1-(5''-phospho-D-ribosyl)-4-imidazolecarboxamide => D-erythro-1-(Imidazol-4-yl)glycerol 3-phosphate. N-(5'-Phospho-D-1'-ribulosylformimino)-5-amino-1-(5''-phospho-D-ribosyl)-4-imidazolecarboxamide + L-Glutamine <=> D-erythro-1-(Imidazol-4-yl)glycerol 3-phosphate + 1-(5'-Phosphoribosyl)-5-amino-4-imidazolecarboxamide + L-Glutamate (R04558, EC 4.3.2.10). Catalysed by imidazole glycerol-phosphate synthase subunit HisF: MJ8_02410; imidazole glycerol-phosphate synthase subunit HisH: MJ8_02450.
(6) D-erythro-1-(Imidazol-4-yl)glycerol 3-phosphate => 3-(Imidazol-4-yl)-2-oxopropyl phosphate. D-erythro-1-(Imidazol-4-yl)glycerol 3-phosphate <=> 3-(Imidazol-4-yl)-2-oxopropyl phosphate + H2O (R03457, EC 4.2.1.19). Catalysed by imidazoleglycerol-phosphate dehydratase: MJ8_02470.
(7) 3-(Imidazol-4-yl)-2-oxopropyl phosphate <=> L-Histidinol phosphate. L-Histidinol phosphate + 2-Oxoglutarate <=> 3-(Imidazol-4-yl)-2-oxopropyl phosphate + L-Glutamate (R03243, EC 2.6.1.9). Catalysed by histidinol-phosphate aminotransferase: MJ8_13390, MJ8_21210, MJ8_39140, MJ8_57360.
(8) L-Histidinol phosphate => L-Histidinol. L-Histidinol phosphate + H2O <=> L-Histidinol + Orthophosphate (R03013, EC 3.1.3.15). Catalysed by histidinol-phosphatase: MJ8_53350.
(9) L-Histidinol => L-Histidinal. L-Histidinol + NAD+ <=> L-Histidinal + NADH + H+ (R03012, EC 1.1.1.23). Catalysed by histidinol dehydrogenase: MJ8_11100, MJ8_28410.
(10) L-Histidinal => L-Histidine. L-Histidinal + H2O + NAD+ <=> L-Histidine + NADH + H+ (R01163, EC 1.1.1.23). Catalysed by histidinol dehydrogenase: MJ8_11100, MJ8_28410.

Histidine degradation, histidine => N-formiminoglutamate => glutamate (module M00045, complete in this genome)
(1) L-Histidine => Urocanate. L-Histidine <=> Urocanate + Ammonia (R01168, EC 4.3.1.3). Catalysed by histidine ammonia-lyase: MJ8_17450, MJ8_28710, MJ8_43890.
(2) Urocanate => 4-Imidazolone-5-propanoate. 4-Imidazolone-5-propanoate <=> Urocanate + H2O (R02914, EC 4.2.1.49). Catalysed by urocanate hydratase: MJ8_28730.
(3) 4-Imidazolone-5-propanoate => N-Formimino-L-glutamate. 4-Imidazolone-5-propanoate + H2O <=> N-Formimino-L-glutamate (R02288, EC 3.5.2.7). Catalysed by imidazolonepropionase: MJ8_28700.
(4) N-Formimino-L-glutamate => N-Formyl-L-glutamate. N-Formimino-L-glutamate + H2O <=> N-Formyl-L-glutamate + Ammonia (R02286, EC 3.5.3.13). Catalysed by formimidoylglutamate deiminase: MJ8_28690.
(5) N-Formyl-L-glutamate => L-Glutamate. N-Formyl-L-glutamate + H2O <=> Formate + L-Glutamate (R00525, EC 3.5.1.68). Catalysed by N-formylglutamate deformylase: MJ8_28720.

Further reactions
  L-Glutamate + L-Cysteine => gamma-L-Glutamyl-L-cysteine. ATP + L-Glutamate + L-Cysteine <=> ADP + Orthophosphate + gamma-L-Glutamyl-L-cysteine (R00894, EC 6.3.2.2). Catalysed by glutamate---cysteine ligase: MJ8_12390.
  Imidazole-4-acetaldehyde => Imidazole-4-acetate. Imidazole-4-acetaldehyde + NAD+ + H2O <=> Imidazole-4-acetate + NADH + H+ (R04065, EC 1.2.1.3). Catalysed by aldehyde dehydrogenase (NAD+): MJ8_03620, MJ8_28980, MJ8_44660, MJ8_57780.
  N-Methylhistamine => Methylimidazole acetaldehyde. N-Methylhistamine + H2O + Oxygen <=> Methylimidazole acetaldehyde + Ammonia + Hydrogen peroxide (R04674, EC 1.4.3.4). Catalysed by monoamine oxidase: MJ8_58200.

Modules complete in this genome
  Histidine biosynthesis, PRPP => histidine (M00026)
  Histidine degradation, histidine => N-formiminoglutamate => glutamate (M00045)
